Propanoate metabolism in Leptospira borgpetersenii serovar Hardjo-bovis str. L550
Subsystem of KBase model GCF_000013945.1, a genome-scale metabolic model of Leptospira borgpetersenii serovar Hardjo-bovis str. L550. It holds 4 reactions and 2 genes.
The model file names no subsystems; reactions are grouped by the subsystem or pathway that their identifiers have in BiGG, VMH, KEGG or MetaCyc, so a group may be only a fragment of its pathway.

- Glycerone-phosphate → Phosphate + 2-Oxopropanal in the cytosol. glycerone-phosphate phosphate-lyase (methylglyoxal-forming) (EC 4.2.3.3), encoded by LBL_RS04955.
- PPi + Propionyladenylate → ATP + Propionate in the cytosol. ATP:propanoate adenylyltransferase (EC 6.2.1.1, 6.2.1.17), encoded by LBL_RS00695.
- ATP + CoA + Propionate ⇌ ADP + Phosphate + Propionyl-CoA in the cytosol. Propanoate:CoA ligase (ADP-forming) (EC 6.2.1.13), encoded by LBL_RS00695.
- CoA + Propionyladenylate → AMP + H+ + Propionyl-CoA in the cytosol. Propionyladenylate:CoA propionyltransferase (EC 6.2.1.1, 6.2.1.17), encoded by LBL_RS00695.

Genes: LBL_RS04955, LBL_RS00695